Microbial metabolism in diverse environments - Thermaerobacter sp. FW80 (part 1 of 2)
KEGG pathway thef01120
Organism: Thermaerobacter sp. FW80 (Prokaryotes > Bacteria > Clostridia > Thermaerobacter)
Derived from the reference map by orthology, which does not show that the pathway is active here.
Class: Pathway map

## Pentose phosphate pathway, non-oxidative phase, fructose-6P => ribose-5P (module M00007, complete in this genome)
1) D-Fructose 6-phosphate + D-Glyceraldehyde 3-phosphate <=> D-Erythrose 4-phosphate + D-Xylulose 5-phosphate (R01067, EC 2.2.1.1). Catalysed by transketolase: E1B22_01295, E1B22_01300.
2) D-Erythrose 4-phosphate + D-Fructose 6-phosphate <=> Sedoheptulose 7-phosphate + D-Glyceraldehyde 3-phosphate. Sedoheptulose 7-phosphate + D-Glyceraldehyde 3-phosphate <=> D-Erythrose 4-phosphate + D-Fructose 6-phosphate (R08575, EC 2.2.1.2). Catalysed by transaldolase: fsa (E1B22_04320).
3) Sedoheptulose 7-phosphate + D-Glyceraldehyde 3-phosphate <=> D-Ribose 5-phosphate + D-Xylulose 5-phosphate (R01641, EC 2.2.1.1). Catalysed by transketolase: E1B22_01295, E1B22_01300.
4) D-Xylulose 5-phosphate <=> D-Ribulose 5-phosphate. D-Ribulose 5-phosphate <=> D-Xylulose 5-phosphate (R01529, EC 5.1.3.1). Catalysed by ribulose-phosphate 3-epimerase: rpe (E1B22_08305).
5) D-Ribulose 5-phosphate <=> D-Ribose 5-phosphate. D-Ribose 5-phosphate <=> D-Ribulose 5-phosphate (R01056, EC 5.3.1.6). Catalysed by ribose 5-phosphate isomerase B: rpiB (E1B22_04360).

## Methylcitrate cycle (module M00982, complete in this genome)
1) Oxaloacetate + Propanoyl-CoA <=> 2-Methylcitrate. 2-Methylcitrate + CoA <=> Propanoyl-CoA + Oxaloacetate + H2O (R00931, EC 2.3.3.5). Catalysed by 2-methylcitrate synthase: E1B22_10170.
2) 2-Methylcitrate <=> 2-Methyl-trans-aconitate. Reaction R11263. No gene is listed for this step.
3) 2-Methyl-trans-aconitate <=> (Z)-But-2-ene-1,2,3-tricarboxylate. Reaction R11264. No gene is listed for this step.
- Alternative to steps 2-3: 2-Methylcitrate <=> (Z)-But-2-ene-1,2,3-tricarboxylate. 2-Methylcitrate <=> (Z)-But-2-ene-1,2,3-tricarboxylate + H2O (R04424, EC 4.2.1.79). Catalysed by 2-methylcitrate dehydratase: E1B22_01450.
4) (Z)-But-2-ene-1,2,3-tricarboxylate <=> (2S,3R)-3-Hydroxybutane-1,2,3-tricarboxylate. (2S,3R)-3-Hydroxybutane-1,2,3-tricarboxylate <=> (Z)-But-2-ene-1,2,3-tricarboxylate + H2O (R04425, EC 4.2.1.99). Catalysed by aconitate hydratase A / 2-methylisocitrate dehydratase: E1B22_11940.
5) (2S,3R)-3-Hydroxybutane-1,2,3-tricarboxylate <=> Succinate. (2S,3R)-3-Hydroxybutane-1,2,3-tricarboxylate <=> Pyruvate + Succinate (R00409, EC 4.1.3.30). Catalysed by isocitrate/methylisocitrate lyase: aceA (E1B22_00405); methylisocitrate lyase: E1B22_00990.
6) Succinate <=> Fumarate. Quinone + Succinate <=> Hydroquinone + Fumarate (R02164, EC 1.3.5.1). Catalysed by succinate dehydrogenase flavoprotein subunit: E1B22_04130; succinate dehydrogenase iron-sulfur subunit: E1B22_04135; succinate dehydrogenase cytochrome b subunit: sdhC (E1B22_04120); succinate dehydrogenase membrane anchor subunit: E1B22_04125.
7) Fumarate <=> (S)-Malate. (S)-Malate <=> Fumarate + H2O (R01082, EC 4.2.1.2). Catalysed by fumarate hydratase, class II: E1B22_11785.
8) (S)-Malate <=> Oxaloacetate. (S)-Malate + NAD+ <=> Oxaloacetate + NADH + H+ (R00342, EC 1.1.1.37). Catalysed by malate dehydrogenase: mdh (E1B22_09965).

## Reductive citrate cycle (Arnon-Buchanan cycle) (module M00173, partly present)
1) Acetyl-CoA <=> Pyruvate. 2 Reduced ferredoxin + Acetyl-CoA + CO2 + 2 H+ <=> 2 Oxidized ferredoxin + Pyruvate + CoA (R01196, EC 1.2.7.11). Catalysed by 2-oxoglutarate/2-oxoacid ferredoxin oxidoreductase subunit alpha: E1B22_10435, E1B22_10815, E1B22_11035; 2-oxoglutarate/2-oxoacid ferredoxin oxidoreductase subunit beta: E1B22_10440, E1B22_10810, E1B22_11040.
2) Pyruvate <=> Phosphoenolpyruvate. ATP + Pyruvate + Orthophosphate <=> AMP + Phosphoenolpyruvate + Diphosphate (R00206, EC 2.7.9.1). Catalysed by pyruvate, orthophosphate dikinase: E1B22_02465.
3) Phosphoenolpyruvate <=> Oxaloacetate. Orthophosphate + Oxaloacetate <=> H2O + Phosphoenolpyruvate + CO2 (R00345, EC 4.1.1.31). Catalysed by phosphoenolpyruvate carboxylase: E1B22_00155.
4) Oxaloacetate <=> (S)-Malate. Reaction R00342 (mdh), as in step 8 of module M00982.
5) (S)-Malate <=> Fumarate. Reaction R01082 (E1B22_11785), as in step 7 of module M00982.
6) Fumarate <=> Succinate. Reaction R02164 (E1B22_04130, E1B22_04135, sdhC, E1B22_04125), as in step 6 of module M00982.
7) Succinate <=> Succinyl-CoA. ATP + Succinate + CoA <=> ADP + Orthophosphate + Succinyl-CoA (R00405, EC 6.2.1.5). Catalysed by succinyl-CoA synthetase alpha subunit: sucD (E1B22_09950); succinyl-CoA synthetase beta subunit: sucC (E1B22_09955).
8) Succinyl-CoA <=> 2-Oxoglutarate. 2 Reduced ferredoxin + Succinyl-CoA + CO2 + 2 H+ <=> 2 Oxidized ferredoxin + 2-Oxoglutarate + CoA (R01197, EC 1.2.7.11, 1.2.7.3). Catalysed by 2-oxoglutarate/2-oxoacid ferredoxin oxidoreductase subunit alpha: E1B22_10435, E1B22_10815, E1B22_11035; 2-oxoglutarate/2-oxoacid ferredoxin oxidoreductase subunit beta: E1B22_10440, E1B22_10810, E1B22_11040.
9) 2-Oxoglutarate <=> Isocitrate. Isocitrate + NADP+ <=> 2-Oxoglutarate + CO2 + NADPH + H+ (R00267, EC 1.1.1.42). Catalysed by isocitrate dehydrogenase: E1B22_11935.
10) Isocitrate <=> cis-Aconitate. Isocitrate <=> cis-Aconitate + H2O (R01900, EC 4.2.1.3). Catalysed by aconitate hydratase: E1B22_11940.
11) cis-Aconitate <=> Citrate. Citrate <=> cis-Aconitate + H2O (R01325, EC 4.2.1.3). Catalysed by aconitate hydratase: E1B22_11940.
12) Citrate <=> (3S)-Citryl-CoA. Reaction R01322. No gene is listed for this step.
13) (3S)-Citryl-CoA <=> Oxaloacetate + Acetyl-CoA. Reaction R00354. No gene is listed for this step.

## Reductive pentose phosphate cycle (Calvin cycle) (module M00165, partly present)
1) CO2 + D-Ribulose 1,5-bisphosphate <=> 3-Phospho-D-glycerate. Reaction R00024. No gene is listed for this step.
2) 3-Phospho-D-glycerate <=> 3-Phospho-D-glyceroyl phosphate. ATP + 3-Phospho-D-glycerate <=> ADP + 3-Phospho-D-glyceroyl phosphate (R01512, EC 2.7.2.3). Catalysed by phosphoglycerate kinase: E1B22_02965.
3) 3-Phospho-D-glyceroyl phosphate <=> D-Glyceraldehyde 3-phosphate. D-Glyceraldehyde 3-phosphate + Orthophosphate + NAD+ <=> 3-Phospho-D-glyceroyl phosphate + NADH + H+ (R01061, EC 1.2.1.12). Catalysed by glyceraldehyde 3-phosphate dehydrogenase (phosphorylating): gap (E1B22_02970).
4) D-Glyceraldehyde 3-phosphate <=> Glycerone phosphate (R01015, EC 5.3.1.1). Catalysed by triosephosphate isomerase (TIM): E1B22_02960.
5) D-Glyceraldehyde 3-phosphate + Glycerone phosphate <=> D-Fructose 1,6-bisphosphate. D-Fructose 1,6-bisphosphate <=> Glycerone phosphate + D-Glyceraldehyde 3-phosphate (R01068, EC 4.1.2.13). Catalysed by fructose 1,6-bisphosphate aldolase/phosphatase: E1B22_08095; fructose-bisphosphate aldolase, class II: E1B22_05955.
6) D-Fructose 1,6-bisphosphate <=> D-Fructose 6-phosphate. D-Fructose 1,6-bisphosphate + H2O <=> D-Fructose 6-phosphate + Orthophosphate (R00762, EC 3.1.3.11). Catalysed by fructose 1,6-bisphosphate aldolase/phosphatase: E1B22_08095; fructose-1,6-bisphosphatase II: glpX (E1B22_05960).
7) D-Fructose 6-phosphate + D-Glyceraldehyde 3-phosphate <=> D-Erythrose 4-phosphate + D-Xylulose 5-phosphate. Reaction R01067 (E1B22_01295, E1B22_01300), as in step 1 of module M00007.
8) D-Erythrose 4-phosphate + Glycerone phosphate <=> Sedoheptulose 1,7-bisphosphate. Sedoheptulose 1,7-bisphosphate <=> Glycerone phosphate + D-Erythrose 4-phosphate (R01829, EC 4.1.2.13). Catalysed by fructose-bisphosphate aldolase, class II: E1B22_05955.
9) From the product of step 7: D-Erythrose 4-phosphate + D-Fructose 6-phosphate <=> Sedoheptulose 7-phosphate + D-Glyceraldehyde 3-phosphate. Reaction R08575 (fsa), as in step 2 of module M00007.
10) From the product of step 8: Sedoheptulose 1,7-bisphosphate <=> Sedoheptulose 7-phosphate. Reaction R01845. No gene is listed for this step.
11) Sedoheptulose 7-phosphate + D-Glyceraldehyde 3-phosphate <=> D-Ribose 5-phosphate + D-Xylulose 5-phosphate. Reaction R01641 (E1B22_01295, E1B22_01300), as in step 3 of module M00007.
12) D-Ribose 5-phosphate <=> D-Ribulose 5-phosphate. Reaction R01056 (rpiB), as in step 5 of module M00007.
13) From the product of step 11: D-Xylulose 5-phosphate <=> D-Ribulose 5-phosphate. Reaction R01529 (rpe), as in step 4 of module M00007.
14) D-Ribulose 5-phosphate <=> D-Ribulose 1,5-bisphosphate. Reaction R01523. No gene is listed for this step.

## Pentose phosphate pathway (Pentose phosphate cycle) (module M00004, partly present)
1) beta-D-Glucose 6-phosphate <=> D-Glucono-1,5-lactone 6-phosphate. Reaction R02736 or R10907. No gene is listed for this step.
2) D-Glucono-1,5-lactone 6-phosphate <=> 6-Phospho-D-gluconate. Reaction R02035. No gene is listed for this step.
3) 6-Phospho-D-gluconate <=> D-Ribulose 5-phosphate. Reaction R01528 or R10221. No gene is listed for this step.
4) D-Ribulose 5-phosphate <=> D-Xylulose 5-phosphate. Reaction R01529 (rpe), as in step 4 of module M00007.
5) From the product of step 3: D-Ribulose 5-phosphate <=> D-Ribose 5-phosphate. Reaction R01056 (rpiB), as in step 5 of module M00007.
6) D-Ribose 5-phosphate + D-Xylulose 5-phosphate <=> Sedoheptulose 7-phosphate + D-Glyceraldehyde 3-phosphate. Reaction R01641 (E1B22_01295, E1B22_01300), as in step 3 of module M00007.
7) Sedoheptulose 7-phosphate + D-Glyceraldehyde 3-phosphate <=> D-Erythrose 4-phosphate + D-Fructose 6-phosphate. Reaction R08575 (fsa), as in step 2 of module M00007.
8) D-Erythrose 4-phosphate + D-Xylulose 5-phosphate <=> D-Fructose 6-phosphate + D-Glyceraldehyde 3-phosphate. Reaction R01067 (E1B22_01295, E1B22_01300), as in step 1 of module M00007.
9) D-Fructose 6-phosphate <=> alpha-D-Glucose 6-phosphate. alpha-D-Glucose 6-phosphate <=> D-Fructose 6-phosphate (R13199, EC 5.3.1.9). Catalysed by glucose/mannose-6-phosphate isomerase: E1B22_05860.
10) alpha-D-Glucose 6-phosphate <=> beta-D-Glucose 6-phosphate (R02739, EC 5.3.1.9). Catalysed by glucose/mannose-6-phosphate isomerase: E1B22_05860.

## Phenylacetate degradation, phenylaxetate => acetyl-CoA/succinyl-CoA (module M00878, partly present)
1) Phenylacetic acid <=> Phenylacetyl-CoA. ATP + Phenylacetic acid + CoA <=> AMP + Diphosphate + Phenylacetyl-CoA (R02539, EC 6.2.1.30). Catalysed by phenylacetate-CoA ligase: E1B22_10960.
2) Phenylacetyl-CoA <=> 2-(1,2-Epoxy-1,2-dihydrophenyl)acetyl-CoA. Phenylacetyl-CoA + Oxygen + NADPH + H+ <=> 2-(1,2-Epoxy-1,2-dihydrophenyl)acetyl-CoA + H2O + NADP+ (R09838, EC 1.14.13.149). Catalysed by ring-1,2-phenylacetyl-CoA epoxidase subunit PaaA: paaA (E1B22_02375); ring-1,2-phenylacetyl-CoA epoxidase subunit PaaB: E1B22_02370; ring-1,2-phenylacetyl-CoA epoxidase subunit PaaC: paaI (E1B22_02365); ring-1,2-phenylacetyl-CoA epoxidase subunit PaaD: paaJ (E1B22_02360).
3) 2-(1,2-Epoxy-1,2-dihydrophenyl)acetyl-CoA <=> 2-Oxepin-2(3H)-ylideneacetyl-CoA (R09837, EC 5.3.3.18). Catalysed by 2-(1,2-epoxy-1,2-dihydrophenyl)acetyl-CoA isomerase: E1B22_02355.
4) 2-Oxepin-2(3H)-ylideneacetyl-CoA <=> 3-Oxo-5,6-dehydrosuberyl-CoA semialdehyde. Reaction R09836. No gene is listed for this step.
5) 3-Oxo-5,6-dehydrosuberyl-CoA semialdehyde <=> 3-Oxo-5,6-dehydrosuberyl-CoA. Reaction R09820. No gene is listed for this step.
6) 3-Oxo-5,6-dehydrosuberyl-CoA <=> 5-Carboxy-2-pentenoyl-CoA. 3-Oxo-5,6-dehydrosuberyl-CoA + CoA <=> 5-Carboxy-2-pentenoyl-CoA + Acetyl-CoA (R09839, EC 2.3.1.223). Catalysed by 2-(1,2-epoxy-1,2-dihydrophenyl)acetyl-CoA isomerase: E1B22_02355.
7) 5-Carboxy-2-pentenoyl-CoA <=> (3S)-3-Hydroxyadipyl-CoA. 5-Carboxy-2-pentenoyl-CoA + H2O <=> (3S)-3-Hydroxyadipyl-CoA (R06942, EC 4.2.1.17). Catalysed by enoyl-CoA hydratase: E1B22_10635.
8) (3S)-3-Hydroxyadipyl-CoA <=> 3-Oxoadipyl-CoA. (3S)-3-Hydroxyadipyl-CoA + NAD+ <=> 3-Oxoadipyl-CoA + NADH + H+ (R06941, EC 1.1.1.157). Catalysed by 3-hydroxybutyryl-CoA dehydrogenase: E1B22_02350.
9) 3-Oxoadipyl-CoA <=> Succinyl-CoA. Succinyl-CoA + Acetyl-CoA <=> CoA + 3-Oxoadipyl-CoA (R00829, EC 2.3.1.16). Catalysed by acetyl-CoA acyltransferase: E1B22_05620, E1B22_08165.

## Assimilatory sulfate reduction, sulfate => H2S (module M00176, partly present)
1) Sulfate <=> Adenylyl sulfate. ATP + Sulfate <=> Diphosphate + Adenylyl sulfate (R00529, EC 2.7.7.4). Catalysed by 3'-phosphoadenosine 5'-phosphosulfate synthase: cysC (E1B22_11675).
2) Adenylyl sulfate <=> 3'-Phosphoadenylyl sulfate. ATP + Adenylyl sulfate <=> ADP + 3'-Phosphoadenylyl sulfate (R00509, EC 2.7.1.25). Catalysed by 3'-phosphoadenosine 5'-phosphosulfate synthase: cysC.
3) 3'-Phosphoadenylyl sulfate <=> Sulfite. Thioredoxin + 3'-Phosphoadenylyl sulfate <=> Thioredoxin disulfide + Sulfite + Adenosine 3',5'-bisphosphate (R02021, EC 1.8.4.8). Catalysed by phosphoadenosine phosphosulfate reductase: E1B22_03390, E1B22_11665.
4) Sulfite <=> Hydrogen sulfide. Hydrogen sulfide + 6 Oxidized ferredoxin + 3 H2O <=> Sulfite + 6 Reduced ferredoxin + 6 H+ (R00859, EC 1.8.7.1). Catalysed by sulfite reductase (ferredoxin): E1B22_11660.

## Coenzyme M biosynthesis (module M00358, partly present)
1) Phosphoenolpyruvate <=> (2R)-O-Phospho-3-sulfolactate. (2R)-O-Phospho-3-sulfolactate <=> Sulfite + Phosphoenolpyruvate (R07476, EC 4.4.1.19). Catalysed by phosphosulfolactate synthase: E1B22_08890.
2) (2R)-O-Phospho-3-sulfolactate <=> (2R)-3-Sulfolactate. (2R)-O-Phospho-3-sulfolactate + H2O <=> (2R)-3-Sulfolactate + Orthophosphate (R05789, EC 3.1.3.71). Catalysed by 2-phosphosulfolactate phosphatase: E1B22_01945.
3) (2R)-3-Sulfolactate <=> 3-Sulfopyruvate. (2R)-3-Sulfolactate + NAD+ <=> 3-Sulfopyruvate + NADH + H+ (R07136, EC 1.1.1.37). Catalysed by malate dehydrogenase: mdh.
4) 3-Sulfopyruvate <=> Sulfoacetaldehyde. Reaction R05774. No gene is listed for this step.
5) Sulfoacetaldehyde <=> Coenzyme M. Reaction R09153. No gene is listed for this step.

## Further reactions
- Acetyl-CoA <=> Malonyl-CoA. ATP + Acetyl-CoA + HCO3- <=> ADP + Orthophosphate + Malonyl-CoA (R00742, EC 6.4.1.2). Catalysed by acetyl-CoA carboxylase, biotin carboxylase subunit: accC (E1B22_03060); acetyl-CoA carboxylase biotin carboxyl carrier protein: E1B22_10545.
- 3-Hydroxypropionyl-CoA <=> Propenoyl-CoA. 3-Hydroxypropionyl-CoA <=> Propenoyl-CoA + H2O (R03045, EC 4.2.1.17). Catalysed by enoyl-CoA hydratase: E1B22_10635.
- Propenoyl-CoA <=> Propanoyl-CoA. Propanoyl-CoA + NADP+ <=> Propenoyl-CoA + NADPH + H+ (R00919, EC 1.3.1.-). Catalysed by acrylyl-CoA reductase (NADPH): E1B22_01505.
- (R)-Methylmalonyl-CoA <=> Succinyl-CoA (R00833, EC 5.4.99.2). Catalysed by methylmalonyl-CoA mutase, C-terminal domain: E1B22_09910.
- Crotonoyl-CoA <=> (S)-3-Hydroxybutanoyl-CoA. (S)-3-Hydroxybutanoyl-CoA <=> Crotonoyl-CoA + H2O (R03026, EC 4.2.1.17). Catalysed by enoyl-CoA hydratase: E1B22_10635.
- (S)-3-Hydroxybutanoyl-CoA <=> Acetoacetyl-CoA. (S)-3-Hydroxybutanoyl-CoA + NAD+ <=> Acetoacetyl-CoA + NADH + H+ (R01975, EC 1.1.1.35). Catalysed by 3-hydroxyacyl-CoA dehydrogenase: E1B22_08160.
- Acetoacetyl-CoA <=> Acetyl-CoA. 2 Acetyl-CoA <=> CoA + Acetoacetyl-CoA (R00238, EC 2.3.1.16, 2.3.1.9). Catalysed by acetyl-CoA C-acetyltransferase: E1B22_04975; acetyl-CoA acyltransferase: E1B22_05620, E1B22_08165.
- Catechol <=> 2-Hydroxymuconate semialdehyde. Catechol + Oxygen <=> 2-Hydroxymuconate semialdehyde (R00816, EC 1.13.11.2). Catalysed by catechol 2,3-dioxygenase: E1B22_05570.
- 4-Methylcatechol <=> 2-Hydroxy-5-methyl-cis,cis-muconic semialdehyde. 4-Methylcatechol + Oxygen <=> 2-Hydroxy-5-methyl-cis,cis-muconic semialdehyde (R05295, EC 1.13.11.2). Catalysed by catechol 2,3-dioxygenase: E1B22_05570.
- Oxaloacetate + Acetyl-CoA <=> Citrate. Citrate + CoA <=> Acetyl-CoA + H2O + Oxaloacetate (R00351, EC 2.3.3.1, 2.3.3.5). Catalysed by citrate synthase: mmgD (E1B22_01455), E1B22_10170.
- Isocitrate <=> Oxalosuccinate. Isocitrate + NADP+ <=> Oxalosuccinate + NADPH + H+ (R01899, EC 1.1.1.42). Catalysed by isocitrate dehydrogenase: E1B22_11935.
- Oxalosuccinate <=> 2-Oxoglutarate. Oxalosuccinate <=> 2-Oxoglutarate + CO2 (R00268, EC 1.1.1.42). Catalysed by isocitrate dehydrogenase: E1B22_11935.
- 5-Aminopentanoate <=> 5-Oxopentanoate. 5-Aminopentanoate + 2-Oxoglutarate <=> 5-Oxopentanoate + L-Glutamate (R02274, EC 2.6.1.48). Catalysed by 4-aminobutyrate aminotransferase / (S)-3-amino-2-methylpropionate transaminase / 5-aminovalerate transaminase: gabT (E1B22_03440).
- Glutaryl-CoA <=> Crotonoyl-CoA. Glutaryl-CoA + Electron-transferring flavoprotein <=> Crotonoyl-CoA + Reduced electron-transferring flavoprotein + CO2 (R02488, EC 1.3.8.6). Catalysed by glutaryl-CoA dehydrogenase: E1B22_07265.
- Glycine <=> L-Serine. 5,10-Methylenetetrahydrofolate + Glycine + H2O <=> Tetrahydrofolate + L-Serine (R00945, EC 2.1.2.1). Catalysed by glycine hydroxymethyltransferase: E1B22_07365.
- Hydroxypyruvate <=> D-Glycerate. D-Glycerate + NAD+ <=> Hydroxypyruvate + NADH + H+ (R01388, EC 1.1.1.26). Catalysed by glyoxylate reductase: E1B22_04730.
- D-Glycerate <=> 2-Phospho-D-glycerate. D-Glycerate + ATP <=> 2-Phospho-D-glycerate + ADP (R08572, EC 2.7.1.165). Catalysed by glycerate 2-kinase: E1B22_08125.
- 2-Phospho-D-glycerate <=> Phosphoenolpyruvate. 2-Phospho-D-glycerate <=> Phosphoenolpyruvate + H2O (R00658, EC 4.2.1.11). Catalysed by enolase 1/2/3: eno (E1B22_02950).
- trans-Cinnamate <=> cis-3-(3-Carboxyethenyl)-3,5-cyclohexadiene-1,2-diol. trans-Cinnamate + Oxygen + NADH + H+ <=> cis-3-(3-Carboxyethenyl)-3,5-cyclohexadiene-1,2-diol + NAD+ (R06783, EC 1.14.12.19). Catalysed by 3-phenylpropionate/trans-cinnamate dioxygenase ferredoxin component: E1B22_01725.
- Acetate <=> Acetyl-CoA. ATP + Acetate + CoA <=> AMP + Diphosphate + Acetyl-CoA (R00235, EC 6.2.1.1). Catalysed by acetyl-CoA synthetase: E1B22_00265, acs (E1B22_05850).
- 10-Formyltetrahydrofolate <=> 5,10-Methenyltetrahydrofolate. 5,10-Methenyltetrahydrofolate + H2O <=> 10-Formyltetrahydrofolate + H+ (R01655, EC 3.5.4.9). Catalysed by methylenetetrahydrofolate dehydrogenase (NADP+) / methenyltetrahydrofolate cyclohydrolase: folD (E1B22_09515).
- 5,10-Methenyltetrahydrofolate <=> 5,10-Methylenetetrahydrofolate. 5,10-Methylenetetrahydrofolate + NADP+ <=> 5,10-Methenyltetrahydrofolate + NADPH (R01220, EC 1.5.1.5). Catalysed by methylenetetrahydrofolate dehydrogenase (NADP+) / methenyltetrahydrofolate cyclohydrolase: folD.
- 5,10-Methylenetetrahydrofolate <=> 5-Methyltetrahydrofolate. 5-Methyltetrahydrofolate + NAD+ <=> 5,10-Methylenetetrahydrofolate + NADH + H+ (R07168, EC 1.5.1.54). Catalysed by methionine synthase / methylenetetrahydrofolate reductase (NADH): E1B22_11625.
- L-Aspartate <=> 4-Phospho-L-aspartate. ATP + L-Aspartate <=> ADP + 4-Phospho-L-aspartate (R00480, EC 2.7.2.4). Catalysed by aspartate kinase: E1B22_05550, dapG (E1B22_08845).
- 4-Phospho-L-aspartate <=> L-Aspartate 4-semialdehyde. L-Aspartate 4-semialdehyde + Orthophosphate + NADP+ <=> 4-Phospho-L-aspartate + NADPH + H+ (R02291, EC 1.2.1.11). Catalysed by aspartate-semialdehyde dehydrogenase: E1B22_08840.
- 2-Hydroxy-5-carboxymethylmuconate semialdehyde <=> 5-Carboxymethyl-2-hydroxymuconate. 2-Hydroxy-5-carboxymethylmuconate semialdehyde + NAD+ + H2O <=> 5-Carboxymethyl-2-hydroxymuconate + NADH + H+ (R04418, EC 1.2.1.60). Catalysed by 5-carboxymethyl-2-hydroxymuconic-semialdehyde dehydrogenase: hpaE (E1B22_00665).
